benzoyl-CoA degradation I (aerobic) in Brevundimonas naejangsanensis
Subsystem of Brevundimonas-naejangsanensis (paromita98/RECONSTRUCTION-OF-GENOME-SCALE-METABOLIC-MODEL), a genome-scale metabolic model of Brevundimonas naejangsanensis. It holds 42 reactions and 5 genes.

- CoA + 3-Oxoadipyl-CoA → Acetyl-CoA + Succinyl-CoA in the cytosol. Succinyl-CoA:acetyl-CoA C-acyltransferase (EC 2.3.1.9, 2.3.1.16), encoded by NZ_CP032707_1_1318063_1319265 or NZ_CP032707_1_649730_648540.
- NAD + (S)-3-Hydroxybutyryl-CoA ⇌ H+ + NADH + Acetoacetyl-CoA in the cytosol. (S)-3-Hydroxybutanoyl-CoA:NAD+ oxidoreductase (EC 1.1.1.35), encoded by NZ_CP032707_1_191874_189739 or NZ_CP032707_1_851666_853837.
- 3-Hydroxypropanoyl-CoA ⇌ H2O + Acrylyl-CoA in the cytosol. 3-Hydroxypropionyl-CoA hydro-lyase (EC 4.2.1.17), encoded by NZ_CP032707_1_191874_189739 or NZ_CP032707_1_851666_853837.
- 3-Hydroxyisovaleryl-CoA ⇌ H2O + H+ + Dimethylacryloyl-CoA in the cytosol. 3-Hydroxyisopentyl-CoA hydro-lyase (EC 4.2.1.17), encoded by NZ_CP032707_1_191874_189739 or NZ_CP032707_1_851666_853837.
- (S)-3-Hydroxydodecanoyl-CoA ⇌ H2O + (2E)-Dodecenoyl-CoA in the cytosol. (S)-3-Hydroxydodecanoyl-CoA hydro-lyase (EC 4.2.1.17), encoded by NZ_CP032707_1_191874_189739 or NZ_CP032707_1_851666_853837.
- 2-methyl-3-hydroxy-butyryl-CoA ⇌ H2O + Tiglyl-CoA in the cytosol. (2S,3S)-3-Hydroxy-2-methylbutanoyl-CoA hydro-liase (EC 4.2.1.17), encoded by NZ_CP032707_1_191874_189739 or NZ_CP032707_1_851666_853837.
- H2O + H+ + Tiglyl-CoA ⇌ 3-Hydroxy-2-methyl-butyryl-CoA in the cytosol. Enoyl-CoA-hydratase-1 (EC 4.2.1.17), encoded by NZ_CP032707_1_191874_189739 or NZ_CP032707_1_851666_853837.
- H2O + Methacrylyl-CoA ⇌ (S)-3-Hydroxyisobutyryl-CoA in the cytosol. (S)-3-Hydroxyisobutyryl-CoA hydro-lyase (EC 4.2.1.17), encoded by NZ_CP032707_1_191874_189739 or NZ_CP032707_1_851666_853837.
- NAD + (S)-3-Hydroxyhexadecanoyl-CoA ⇌ H+ + NADH + 3-Oxopalmitoyl-CoA in the cytosol. (S)-3-Hydroxyhexadecanoyl-CoA:NAD+ oxidoreductase (EC 1.1.1.35), encoded by NZ_CP032707_1_191874_189739 or NZ_CP032707_1_851666_853837.
- (S)-3-Hydroxyhexadecanoyl-CoA ⇌ H2O + (2E)-Hexadecenoyl-CoA in the cytosol. (S)-3-Hydroxyhexadecanoyl-CoA hydro-lyase (EC 4.2.1.17), encoded by NZ_CP032707_1_191874_189739 or NZ_CP032707_1_851666_853837.
- NAD + (S)-3-Hydroxydodecanoyl-CoA ⇌ H+ + NADH + 3-Oxododecanoyl-CoA in the cytosol. (S)-3-Hydroxydodecanoyl-CoA:NAD+ oxidoreductase (EC 1.1.1.35), encoded by NZ_CP032707_1_191874_189739 or NZ_CP032707_1_851666_853837.
- NAD + (S)-Hydroxydecanoyl-CoA ⇌ H+ + NADH + 3-Oxodecanoyl-CoA in the cytosol. (S)-Hydroxydecanoyl-CoA:NAD+ oxidoreductase (EC 1.1.1.35), encoded by NZ_CP032707_1_191874_189739 or NZ_CP032707_1_851666_853837.
- (S)-Hydroxydecanoyl-CoA ⇌ H2O + (2E)-Decenoyl-CoA in the cytosol. (S)-Hydroxydecanoyl-CoA hydro-lyase (EC 4.2.1.17), encoded by NZ_CP032707_1_191874_189739 or NZ_CP032707_1_851666_853837.
- NAD + (S)-Hydroxyoctanoyl-CoA ⇌ H+ + NADH + 3-Oxooctanoyl-CoA in the cytosol. (S)-Hydroxyoctanoyl-CoA:NAD+ oxidoreductase (EC 1.1.1.35), encoded by NZ_CP032707_1_191874_189739 or NZ_CP032707_1_851666_853837.
- (S)-Hydroxyoctanoyl-CoA ⇌ H2O + (2E)-Octenoyl-CoA in the cytosol. (S)-Hydroxyoctanoyl-CoA hydro-lyase (EC 4.2.1.17), encoded by NZ_CP032707_1_191874_189739 or NZ_CP032707_1_851666_853837.
- NAD + (S)-Hydroxyhexanoyl-CoA ⇌ H+ + NADH + 3-Oxohexanoyl-CoA in the cytosol. (S)-Hydroxyhexanoyl-CoA:NAD+ oxidoreductase (EC 1.1.1.35), encoded by NZ_CP032707_1_191874_189739 or NZ_CP032707_1_851666_853837.
- (S)-Hydroxyhexanoyl-CoA ⇌ H2O + (2E)-Hexenoyl-CoA in the cytosol. (S)-Hydroxyhexanoyl-CoA hydro-lyase (EC 4.2.1.17), encoded by NZ_CP032707_1_191874_189739 or NZ_CP032707_1_851666_853837.
- NAD + 3alpha,7alpha,24-Trihydroxy-5beta-cholestanoyl-CoA ⇌ H+ + NADH + 3alpha,7alpha-Dihydroxy-5beta-24-oxocholestanoyl-CoA in the cytosol. 3alpha,7alpha,24-trihydroxy-5beta-cholestanoyl-CoA:NAD+ oxidoreductase (EC 1.1.1.35), encoded by NZ_CP032707_1_191874_189739 or NZ_CP032707_1_851666_853837.
- NAD + 3alpha,7alpha,12alpha,24-Tetrahydroxy-5beta-cholestanoyl-CoA ⇌ H+ + NADH + 3alpha,7alpha,12alpha-Trihydroxy-5beta-24-oxocholestanoyl-CoA in the cytosol. 3alpha,7alpha,12alpha,24-tetrahydroxy-5beta-cholestanoyl-CoA:NAD+ oxidoreductase (EC 1.1.1.35), encoded by NZ_CP032707_1_191874_189739 or NZ_CP032707_1_851666_853837.
- NAD + (24R,25R)-3alpha,7alpha,12alpha,24-Tetrahydroxy-5beta-cholestan-26- oyl-CoA ⇌ H+ + NADH + 3alpha,7alpha,12alpha-Trihydroxy-5beta-24-oxocholestanoyl-CoA in the cytosol. 3alpha,7alpha,12alpha,24-tetrahydroxy-5beta-cholestanoyl-CoA:NAD+ oxidoreductase (EC 1.1.1.35), encoded by NZ_CP032707_1_191874_189739 or NZ_CP032707_1_851666_853837.
- NAD + (Hydroxymethylphenyl)succinyl-CoA ⇌ H+ + NADH + Benzoylsuccinyl-CoA in the cytosol. (3S)-3-Hydroxyacyl-CoA:NAD+ oxidoreductase (EC 1.1.1.35), encoded by NZ_CP032707_1_191874_189739 or NZ_CP032707_1_851666_853837.
- H2O + cis-2-Methyl-5-isopropylhexa-2,5-dienoyl-CoA ⇌ 3-Hydroxy-2,6-dimethyl-5-methylene-heptanoyl-CoA in the cytosol. cis-2-Methyl-5-isopropylhexa-2,5-dienoyl-CoA hydro-lyase (EC 4.2.1.17), encoded by NZ_CP032707_1_191874_189739 or NZ_CP032707_1_851666_853837.
- H2O + trans-2-Methyl-5-isopropylhexa-2,5-dienoyl-CoA ⇌ 3-Hydroxy-2,6-dimethyl-5-methylene-heptanoyl-CoA in the cytosol. trans-2-Methyl-5-isopropylhexa-2,5-dienoyl-CoA hydro-lyase (EC 4.2.1.17), encoded by NZ_CP032707_1_191874_189739 or NZ_CP032707_1_851666_853837.
- H+ + NADH + 3-Oxoadipyl-CoA → NAD + (3S)-3-Hydroxyadipyl-CoA in the cytosol. (S)-3-hydroxyacyl-CoA:NAD+ oxidoreductase (EC 1.1.1.35), encoded by NZ_CP032707_1_191874_189739 or NZ_CP032707_1_851666_853837.
- H2O + 5-Carboxy-2-pentenoyl-CoA ⇌ H+ + (3S)-3-Hydroxyadipyl-CoA in the cytosol. (3S)-3-hydroxyacyl-CoA hydro-lyase (EC 4.2.1.17), encoded by NZ_CP032707_1_191874_189739 or NZ_CP032707_1_851666_853837.
- NAD + (S)-3-Hydroxyacyl-CoA ⇌ H+ + NADH + 3-Oxoacyl-CoA in the cytosol. (3S)-3-Hydroxyacyl-CoA:NAD+ oxidoreductase (EC 1.1.1.35), encoded by NZ_CP032707_1_191874_189739 or NZ_CP032707_1_851666_853837.
- (S)-3-Hydroxyacyl-CoA ⇌ H2O + trans-2-Enoyl-CoA in the cytosol. (3S)-3-Hydroxyacyl-CoA hydro-lyase (EC 4.2.1.17), encoded by NZ_CP032707_1_191874_189739 or NZ_CP032707_1_851666_853837.
- (R)-3-Hydroxyacyl-CoA ⇌ H2O + cis-2,3-Dehydroacyl-CoA in the cytosol. (3R)-3-Hydroxyacyl-CoA hydro-lyase (EC 4.2.1.17), encoded by NZ_CP032707_1_191874_189739 or NZ_CP032707_1_851666_853837.
- H+ + NADH + 3-Oxotetradecanoyl-CoA → NAD + (S)-3-Hydroxytetradecanoyl-CoA in the cytosol. (S)-3-Hydroxytetradecanoyl-CoA:NAD+ oxidoreductase (EC 1.1.1.35), encoded by NZ_CP032707_1_191874_189739 or NZ_CP032707_1_851666_853837.
- (S)-3-Hydroxytetradecanoyl-CoA ⇌ H2O + (2E)-Tetradecenoyl-CoA in the cytosol. (S)-3-Hydroxytetradecanoyl-CoA hydro-lyase (EC 4.2.1.17), encoded by NZ_CP032707_1_191874_189739 or NZ_CP032707_1_851666_853837.
- 3-Hydroxy-OPC8-CoA ⇌ H2O + trans-2-Enoyl-OPC8-CoA in the cytosol. rxn07679 (EC 4.2.1.17), encoded by NZ_CP032707_1_191874_189739 or NZ_CP032707_1_851666_853837.
- NAD + 3-Hydroxy-OPC8-CoA ⇌ H+ + NADH + 3-Oxo-OPC8-CoA in the cytosol. rxn07680 (EC 1.1.1.35), encoded by NZ_CP032707_1_191874_189739 or NZ_CP032707_1_851666_853837.
- 3-Hydroxy-OPC6-CoA ⇌ H2O + trans-2-Enoyl-OPC6-CoA in the cytosol. rxn07683 (EC 4.2.1.17), encoded by NZ_CP032707_1_191874_189739 or NZ_CP032707_1_851666_853837.
- NAD + 3-Hydroxy-OPC6-CoA ⇌ H+ + NADH + 3-Oxo-OPC6-CoA in the cytosol. rxn07684 (EC 1.1.1.35), encoded by NZ_CP032707_1_191874_189739 or NZ_CP032707_1_851666_853837.
- 3-Hydroxy-OPC4-CoA ⇌ H2O + trans-2-Enoyl-OPC4-CoA in the cytosol. rxn07687 (EC 4.2.1.17), encoded by NZ_CP032707_1_191874_189739 or NZ_CP032707_1_851666_853837.
- NAD + 3-Hydroxy-OPC4-CoA ⇌ H+ + NADH + 3-Oxo-OPC4-CoA in the cytosol. rxn07688 (EC 1.1.1.35), encoded by NZ_CP032707_1_191874_189739 or NZ_CP032707_1_851666_853837.
- H2O + (2E)-5-Methylhexa-2,4-dienoyl-CoA ⇌ 3-Hydroxy-5-methylhex-4-enoyl-CoA in the cytosol. 3-hydroxy-5-methylhex-4-enoyl-CoA hydro-lyase (EC 4.2.1.17), encoded by NZ_CP032707_1_191874_189739 or NZ_CP032707_1_851666_853837.
- NAD + 3-Hydroxy-5-methylhex-4-enoyl-CoA ⇌ H+ + NADH + 5-Methyl-3-oxo-4-hexenoyl-CoA in the cytosol. 3-hydroxy-5-methylhex-4-enoyl-CoA:NAD+ oxidoreductase (EC 1.1.1.35), encoded by NZ_CP032707_1_191874_189739 or NZ_CP032707_1_851666_853837.
- (S)-3-Hydroxyoctadecanoyl-CoA ⇌ H2O + (2E)-Octadecenoyl-CoA in the cytosol. 3-hydroxyacyl-CoA dehydratase (3-hydroxyoctadecanoyl-CoA) (EC 4.2.1.17), encoded by NZ_CP032707_1_191874_189739 or NZ_CP032707_1_851666_853837.
- NAD + (S)-3-Hydroxyoctadecanoyl-CoA → H+ + NADH + 3-Oxostearoyl-CoA in the cytosol. 3-hydroxyacyl-CoA dehydrogenase (3-oxooctadecanoyl-CoA) (EC 1.1.1.35), encoded by NZ_CP032707_1_191874_189739 or NZ_CP032707_1_851666_853837.
- H2O + H+ + Methacrylyl-CoA ⇌ 3-Hydroxyisobutyryl-CoA in the cytosol. Enoyl-CoA hydratase (EC 4.2.1.17), encoded by NZ_CP032707_1_191874_189739 or NZ_CP032707_1_851666_853837.
- NAD + (2R)-3-hydroxy-2-methylpropanoate ⇌ H+ + NADH + (2S)-2-methyl-3-oxopropanoate in the cytosol. 3-Hydroxy-2-methylpropanoate:NAD+ oxidoreductase (EC 1.1.1.35), encoded by NZ_CP032707_1_191874_189739 or NZ_CP032707_1_851666_853837 or NZ_CP032707_1_2807763_2806885.